# Cardiolipin Biosynthesis CL(i-13:0/i-19:0/a-17:0/i-14:0) (SMP0059241, PW060180)

Organism: Homo sapiens
Category: Disease

## Reactions and transport
1. NADH + Dihydroxyacetone phosphate + Hydrogen Ion => NAD + Glycerol 3-phosphate; catalyst: Glycerol-3-phosphate dehydrogenase [NAD(+)], cytoplasmic (GPD1)
2. Isotridecanoyl-CoA + Glycerol 3-phosphate => Coenzyme A + LPA(i-13:0/0:0); catalyst: Glycerol-3-phosphate acyltransferase 1, mitochondrial (GPAM)
3. LPA(i-13:0/0:0) + Isononadecanoyl-CoA => Coenzyme A + PA(i-13:0/i-19:0); catalyst: 1-acyl-sn-glycerol-3-phosphate acyltransferase epsilon (AGPAT5)
4. Cytidine triphosphate + PA(i-13:0/i-19:0) => CDP-DG(i-13:0/i-19:0) + Pyrophosphate; catalyst: Phosphatidate cytidylyltransferase 2 (CDS2); EC 2.7.7.41
5. CDP-DG(i-13:0/i-19:0) + Glycerol 3-phosphate => PGP(i-13:0/i-19:0) + Cytidine monophosphate; catalyst: CDP-diacylglycerol--glycerol-3-phosphate 3-phosphatidyltransferase, mitochondrial (PGS1); EC 2.7.8.5
6. PGP(i-13:0/i-19:0) + Water => PG(i-13:0/i-19:0) + Phosphate; catalyst: Phosphatidylglycerophosphatase and protein-tyrosine phosphatase 1 (PTPMT1)
7. CDP-DG(a-17:0/i-14:0) + PG(i-13:0/i-19:0) => Cytidine monophosphate + CL(i-13:0/i-19:0/a-17:0/i-14:0); catalyst: Cardiolipin synthase (CRLS1)

## Linked pathways
Glycolysis via Dihydroxyacetone phosphate

## Proteins
Phosphatidate cytidylyltransferase 2 (CDS2, O95674); Cardiolipin synthase (CRLS1, Q9UJA2); CDP-diacylglycerol--glycerol-3-phosphate 3-phosphatidyltransferase, mitochondrial (PGS1, Q32NB8); Glycerol-3-phosphate acyltransferase 1, mitochondrial (GPAM, Q9HCL2); Glycerol-3-phosphate dehydrogenase [NAD(+)], cytoplasmic (GPD1, P21695); Phosphatidylglycerophosphatase and protein-tyrosine phosphatase 1 (PTPMT1, Q8WUK0); 1-acyl-sn-glycerol-3-phosphate acyltransferase epsilon (AGPAT5, Q9NUQ2)

## Metabolites
CDP-DG(a-17:0/i-14:0); CDP-DG(i-13:0/i-19:0); CL(i-13:0/i-19:0/a-17:0/i-14:0); Coenzyme A; Cytidine monophosphate; Cytidine triphosphate; Dihydroxyacetone phosphate; Glycerol 3-phosphate; Hydrogen Ion; Isononadecanoyl-CoA; Isotridecanoyl-CoA; LPA(i-13:0/0:0); NAD; NADH; PA(i-13:0/i-19:0); PG(i-13:0/i-19:0); PGP(i-13:0/i-19:0); Phosphate; Pyrophosphate; Water

## Summary
Cardiolipin (CL) is an important component of the inner mitochondrial membrane where it constitutes about 20% of the total lipid composition. It is essential for the optimal function of numerous enzymes that are involved in mitochondrial energy metabolism. (Wikipedia) Cardiolipin biosynthesis occurs mainly in the mitochondria, but there also exists an alternative synthesis route for CDP-diacylglycerol that takes place in the endoplasmic reticulum. This second route may supplement this pathway. All membrane-localized enzymes are coloured dark green in the image. First, dihydroxyacetone phosphate (or glycerone phosphate) from glycolysis is used by the cytosolic enzyme glycerol-3-phosphate dehydrogenase [NAD(+)] to synthesize sn-glycerol 3-phosphate. Second, the mitochondrial outer membrane enzyme glycerol-3-phosphate acyltransferase esterifies an acyl-group to the sn-1 position of sn-glycerol 3-phosphate to form 1-acyl-sn-glycerol 3-phosphate (lysophosphatidic acid or LPA). Third, the enzyme 1-acyl-sn-glycerol-3-phosphate acyltransferase converts LPA into phosphatidic acid (PA or 1,2-diacyl-sn-glycerol 3-phosphate) by esterifying an acyl-group to the sn-2 position of the glycerol backbone. PA is then transferred to the inner mitochondrial membrane to continue cardiolipin synthesis. Fourth, magnesium-dependent phosphatidate cytidylyltransferase catalyzes the conversion of PA into CDP-diacylglycerol. Fifth, CDP-diacylglycerol--glycerol-3-phosphate 3-phosphatidyltransferase synthesizes phosphatidylglycerophosphate (PGP). Sixth, phosphatidylglycerophosphatase and protein-tyrosine phosphatase dephosphorylates PGP to form phosphatidylglycerol (PG). Last, cardiolipin synthase catalyzes the synthesis of cardiolipin by transferring a phosphatidyl group from a second CDP-diacylglycerol to PG. It requires a divalent metal cation cofactor. Newly synthesized cardiolipins undergo remodeling, a process carried out by the enzyme tafazzin. A mutated tafazzin gene disrupts this post-synthetic remodeling and causes Barth syndrome (BTHS), an X-linked human disease (PMID: 16973164). BTHS patients seem to lack acyl specificity and consequently, many potential cardiolipin species can exist (PMID: 16226238).

## References
PMID 16678169, PMID 21173190, PMID 22409430, PMID 18238778, PMID 16460752, PMID 24549054, PMID 7772607, PMID 14702039, PMID 17974005